D-Arginine and D-ornithine metabolism in Staphylococcus cohnii
Subsystem of 29382.24 (emmamglass/PATHGENN), a genome-scale metabolic model of Staphylococcus cohnii. It holds 3 reactions and 2 genes.
The model file names no subsystems; reactions are grouped by the subsystem or pathway that their identifiers have in BiGG, VMH, KEGG or MetaCyc, so a group may be only a fragment of its pathway.
Gene identifiers with a prefix, such as scoh:BZ166_07965, appear to be sequence matches in KEGG and can belong to other species.

- Ornithine <-> D-Ornithine in the cytosol. Ornithine Racemase (EC 5.1.1.10, 5.1.1.12, 5.1.1.9), encoded by scoh:BZ166_07965.
- D-Ornithine + 2-Oxo acid <-> 2-Oxo-5-aminovalerate + D-Amino acid in the cytosol. D-Ornithine:2-oxoglutarate aminotransferase (EC 2.6.1.21), encoded by snl:BJD96_05630.
- D-Arginine + 2-Oxo acid <-> 2-Oxo-5-guanidinopentanoate + D-Amino acid in the cytosol. D-Arginine:2-oxoglutarate aminotransferase (EC 2.6.1.21), encoded by snl:BJD96_05630.

Genes: scoh:BZ166_07965, snl:BJD96_05630